One subsystem of Model Exported from COBRA Toolbox (emilpaulitz/PCM), a genome-scale metabolic model of an organism or community that the file does not name: 4 reactions and 1 gene.

1. Phosphoglucomutase, EC 5.4.2.2
   beta-D-glucose 6-phosphate + 0.0396001 prot_G01360 → Glucose 1-phosphate  (chloroplast)
   Genes: ATAre_1_5G49760

2. Phosphoglucomutase (reversible), EC 5.4.2.2
   Glucose 1-phosphate + 0.116747 prot_G01360 → beta-D-glucose 6-phosphate  (chloroplast)
   Genes: ATAre_1_5G49760

3. alpha-D-glucose 1,6-phosphomutase, EC 5.4.2.2
   2 H+, proton + Glucose 1-phosphate + 0.116747 prot_G01360 → D-Glucose 6-phosphate  (chloroplast)
   Genes: ATAre_1_5G49760

4. alpha-D-glucose 1,6-phosphomutase (reversible), EC 5.4.2.2
   D-Glucose 6-phosphate + 0.0396001 prot_G01360 → 2 H+, proton + Glucose 1-phosphate  (chloroplast)
   Genes: ATAre_1_5G49760

Subsystem: MetaCyc:dTDP-beta-L-rhamnose biosynthesis